Cardiolipin Biosynthesis CL(i-15:0/i-15:0/16:0/18:2(9Z,11Z)) (SMP0435482, PW450652)

Organism: Homo sapiens
Category: Metabolite Pathway / Metabolic

Summary:
Cardiolipin (CL) is an important component of the inner mitochondrial membrane where it constitutes about 20% of the total lipid composition. It is essential for the optimal function of numerous enzymes that are involved in mitochondrial energy metabolism (Wikipedia). Cardiolipin biosynthesis occurs mainly in the mitochondria, but there also exists an alternative synthesis route for CDP-diacylglycerol that takes place in the endoplasmic reticulum. This second route may supplement this pathway. All membrane-localized enzymes are coloured dark green in the image. First, dihydroxyacetone phosphate (or glycerone phosphate) from glycolysis is used by the cytosolic enzyme glycerol-3-phosphate dehydrogenase [NAD(+)] to synthesize sn-glycerol 3-phosphate. Second, the mitochondrial outer membrane enzyme glycerol-3-phosphate acyltransferase esterifies an acyl-group to the sn-1 position of sn-glycerol 3-phosphate to form 1-acyl-sn-glycerol 3-phosphate (lysophosphatidic acid or LPA). Third, the enzyme 1-acyl-sn-glycerol-3-phosphate acyltransferase converts LPA into phosphatidic acid (PA or 1,2-diacyl-sn-glycerol 3-phosphate) by esterifying an acyl-group to the sn-2 position of the glycerol backbone. PA is then transferred to the inner mitochondrial membrane to continue cardiolipin synthesis. Fourth, magnesium-dependent phosphatidate cytidylyltransferase catalyzes the conversion of PA into CDP-diacylglycerol. Fifth, CDP-diacylglycerol--glycerol-3-phosphate 3-phosphatidyltransferase synthesizes phosphatidylglycerophosphate (PGP). Sixth, phosphatidylglycerophosphatase and protein-tyrosine phosphatase dephosphorylates PGP to form phosphatidylglycerol (PG). Last, cardiolipin synthase catalyzes the synthesis of cardiolipin by transferring a phosphatidyl group from a second CDP-diacylglycerol to PG. It requires a divalent metal cation cofactor.

Reactions among these elements:
1. Dihydroxyacetone phosphate + NADH => Glycerol 3-phosphate + NAD; catalysed by Glycerol-3-phosphate dehydrogenase [NAD(+)], cytoplasmic (GPD1)
2. Isopentadecanoyl-CoA + Glycerol 3-phosphate => Coenzyme A + LysoPA(i-15:0/0:0); catalysed by Glycerol-3-phosphate acyltransferase

Proteins:
Glycerol-3-phosphate dehydrogenase [NAD(+)], cytoplasmic (GPD1, P21695); 1-Acyl-sn-glycerol-3-phosphate acyltransferase epsilon (AGPAT5, Q9NUQ2); Phosphatidate cytidylyltransferase 2 (CDS2, O95674); CDP-diacylglycerol--glycerol-3-phosphate 3-phosphatidyltransferase, mitochondrial (PGS1, Q32NB8); Phosphatidylglycerophosphatase and protein-tyrosine phosphatase 1 (PTPMT1, Q8WUK0); Cardiolipin synthase (CRLS1, Q9UJA2); Glycerol-3-phosphate acyltransferase

Genes in the diagram:
GPAM

Metabolites:
CDP-DG(i-15:0/i-15:0); Coenzyme A; Cytidine monophosphate; Cytidine triphosphate; Dihydroxyacetone phosphate; Glycerol 3-phosphate; Hydrogen Ion; Isopentadecanoyl-CoA; LysoPA(i-15:0/0:0); NAD; NADH; PA(i-15:0/i-15:0); PG(16:0/16:0); Phosphate; Pyrophosphate; Water

References:
PMID 16678169, PMID 21173190, PMID 22409430, PMID 16460752, PMID 24549054, PMID 7772607, PMID 14702039, PMID 17974005